Lactobacillus crispatus strain VMC4 (Tjmoutinho/Lactobacillus): Chloroalkane and chloroalkene degradation
Organism: Lactobacillus crispatus
3 reactions and 6 genes.
The model file names no subsystems; reactions are grouped by the subsystem or pathway that their identifiers have in BiGG, VMH, KEGG or MetaCyc, so a group may be only a fragment of its pathway.

- NAD + trans-3-Chloro-2-propene-1-ol <-> NADH + H+ + 3-Chloroallyl aldehyde in the cytosol. trans-3-Chloro-2-propene-1-ol:NAD+ oxidoreductase (EC 1.1.1.1), encoded by 47770_._29_._peg_._1202 or 47770_._29_._peg_._1203 or 47770_._29_._peg_._1204 or 47770_._29_._peg_._1435 or 47770_._29_._peg_._3.
- NAD + cis-3-Chloro-2-propene-1-ol <-> NADH + H+ + cis-3-Chloroallyl aldehyde in the cytosol. cis-3-Chloro-2-propene-1-ol:NAD+ oxidoreductase (EC 1.1.1.1), encoded by 47770_._29_._peg_._1202 or 47770_._29_._peg_._1203 or 47770_._29_._peg_._1204 or 47770_._29_._peg_._1435 or 47770_._29_._peg_._3.
- H2O + Dichloromethane <-> Formaldehyde + 2 H+ + 2 Cl- in the cytosol. dichloromethane chloride-lyase (adding H2O; chloride-hydrolysing; formaldehyde-forming) (EC 4.5.1.3), encoded by 47770_._29_._peg_._351.

Genes: 47770_._29_._peg_._1202, 47770_._29_._peg_._1203, 47770_._29_._peg_._1204, 47770_._29_._peg_._1435, 47770_._29_._peg_._3, 47770_._29_._peg_._351